Glycolysis / Gluconeogenesis in an organism or community that the file does not name
Subsystem of MEint3864 (joshamilton/Hamilton_acI_2017), a genome-scale metabolic model of an organism or community that the file does not name. It holds 9 reactions and 9 genes.
The model file names no subsystems; reactions are grouped by the subsystem or pathway that their identifiers have in BiGG, VMH, KEGG or MetaCyc, so a group may be only a fragment of its pathway.

reaction | equation | compartment | EC | gene rule | PMID
rxn00459_c: 2-Phospho-D-glycerate hydro-lyase | 2-Phospho-D-glycerate <=> Phosphoenolpyruvate | cytosol | 4.2.1.11 | MEint3864_CDS_1234 | -
rxn00781_c: D-Glyceraldehyde-3-phosphate:NAD+ oxidoreductase(phosphorylating) | Glyceraldehyde3-phosphate <=> 1,3-Bisphospho-D-glycerate | cytosol | 1.2.1.12, 1.2.1.59 | MEint3864_CDS_1597 | -
rxn01100_c: ATP:3-phospho-D-glycerate 1-phosphotransferase | 3-Phosphoglycerate <=> 1,3-Bisphospho-D-glycerate | cytosol | 2.7.2.3 | MEint3864_CDS_1598 | -
rxn00543_c: Ethanol:NAD+ oxidoreductase | Ethanol <=> Acetaldehyde | cytosol | 1.1.1.1, 1.1.1.71 | MEint3864_CDS_1473 or MEint3864_CDS_1421 | -
rxn00506_c: Acetaldehyde:NAD+ oxidoreductase | Acetaldehyde => Acetate | cytosol | 1.2.1.3, 1.2.1.5 | MEint3864_CDS_1145 | -
rxn01106_c: 2-Phospho-D-glycerate 2,3-phosphomutase | 2-Phospho-D-glycerate <=> 3-Phosphoglycerate | cytosol | 5.4.2.1, 5.4.2.11, 5.4.2.12 | MEint3864_CDS_1503 | -
rxn01977_c: alpha-D-Glucose 6-phosphate ketol-isomerase | D-glucose-6-phosphate <=> beta-D-Glucose 6-phosphate | cytosol | 5.1.3.15, 5.3.1.9 | MEint3864_CDS_886 | -
rxn02380_c: beta-D-Glucose 6-phosphate ketol-isomerase | beta-D-Glucose 6-phosphate <=> D-fructose-6-phosphate | cytosol | 5.3.1.9 | MEint3864_CDS_886 | -
rxn00747_c: D-Glyceraldehyde-3-phosphate ketol-isomerase | Glyceraldehyde3-phosphate <=> Glycerone-phosphate | cytosol | 5.3.1.1 | MEint3864_CDS_889 | -

Genes: MEint3864_CDS_1234, MEint3864_CDS_1145, MEint3864_CDS_886, MEint3864_CDS_1597, MEint3864_CDS_1473, MEint3864_CDS_1421, MEint3864_CDS_1503, MEint3864_CDS_1598, MEint3864_CDS_889